Vitamin B2 metabolism in Escherichia coli 4 0967
Subsystem of AGORA2 Escherichia coli 4 0967, a genome-scale metabolic model of Escherichia coli 4 0967, version 2.01. It holds 16 reactions and 19 genes.

reaction | equation | compartment | EC | gene rule | PMID
DB4PS: 3,4-Dihydroxy-2-butanone-4-phosphate synthase | D-ribulose 5-phosphate(2-) -> 3,4-dihydroxy-2-butanone 4-phosphate + Formate + H+ | cytosol | 4.1.99.12 | 869687.5.1545_6.peg | -
RBFSa: riboflavin synthase | 4-(1-D-Ribitylamino)-5-aminouracil + 3,4-dihydroxy-2-butanone 4-phosphate -> 6,7-Dimethyl-8-(1-D-ribityl)lumazine + 2 H2O + phosphate | cytosol | 2.5.1.9 | 869687.5.4372_8.peg | -
RBFSb: riboflavin synthase | 2 6,7-Dimethyl-8-(1-D-ribityl)lumazine -> 4-(1-D-Ribitylamino)-5-aminouracil + Riboflavin | cytosol | 2.5.1.9 | 869687.5.3293_10.peg | -
RBF5PT: CTP:riboflavin 5-phosphotransferase | CTP + Riboflavin <-> CDP + FMN + H+ | cytosol | - | WP_001297158.1 | -
ACP1_FMN_: Acid Phosphatase (FMN) | FMN + H2O -> phosphate + Riboflavin | cytosol | 3.1.3.2 | WP_000114234.1 | -
RBFK: Riboflavin Kinase | ATP + Riboflavin -> ADP + FMN + H+ | cytosol | 2.7.1.26 | 869687.5.3979_19_17.peg | -
FMNAT: FMN Adenylyltransferase | ATP + FMN + H+ -> FAD + Diphosphate | cytosol | 2.7.7.2 | 869687.5.3979_19_17.peg | -
FMNRx: FMN reductase | FMN + H+ + NADH -> Reduced FMN + NAD+ | cytosol | 1.5.1.29 | EC40967_RS11915 or WP_001028095.1 | -
DHPPDA2: diaminohydroxyphosphoribosylaminopryrimidine deaminase (25drapp) | 2,5-Diamino-6-(ribosylamino)-4-(3H)-pyrimidinone 5-phosphate + H2O + H+ -> 5-Amino-6-(5-phosphoribosylamino)uracil + Ammonium | cytosol | 3.5.4.26 | 869687.5.4371_2_5.peg | -
APRAUR: 5-amino-6-(5-phosphoribosylamino)uracil reductase | 5-Amino-6-(5-phosphoribosylamino)uracil + H+ + NADPH -> 5-Amino-6-(5-phosphoribitylamino)uracil + NADP+ | cytosol | 1.1.1.193 | 869687.5.4371_2_5.peg | -
PMDPHT: pyrimidine phosphatase | 5-Amino-6-(5-phosphoribitylamino)uracil + H2O -> 4-(1-D-Ribitylamino)-5-aminouracil + phosphate | cytosol | 3.1.3.- | - | -
FERO: Ferroxidase | 4 Fe2+ + 4 H+ + O2 -> 4 Fe3+ + 2 H2O | cytosol | 1.16.3.1 | EC40967_RS30250 | -
GTPCII: GTP cyclohydrolase II | GTP + 3 H2O -> 2,5-Diamino-6-hydroxy-4-(5-phosphoribosylamino)-pyrimidine + Formate + 2 H+ + Diphosphate | cytosol | 3.5.4.25 | 869687.5.5359.peg | -
DHPPDA: diaminohydroxyphosphoribosylaminopyrimidine deaminase | 2,5-Diamino-6-hydroxy-4-(5-phosphoribosylamino)-pyrimidine + H2O + H+ -> 5-Amino-6-(5-phosphoribosylamino)uracil + Ammonium | cytosol | 3.5.4.26 | (EC40967_RS22155 and EC40967_RS22155) or (EC40967_RS15540 or WP_001295158.1) | -
GTPDPK: GTP diphosphokinase | ATP + GTP -> AMP + Guanosine 3-diphosphate 5-triphosphate + H+ | cytosol | 2.7.6.5 | EC40967_RS14855 or EC40967_RS04575 or WP_000226815.1 | -
NTD5_a: 5-Nucleotidase (dTMP) | H2O + NMN -> phosphate + N-Ribosylnicotinamide | cytosol | 3.1.3.35, 3.1.3.5, 3.1.3.89 | EC40967_RS22505 or EC40967_RS02370 | -

Genes: WP_000114234.1, 869687.5.4371_2_5.peg, 869687.5.1545_6.peg, EC40967_RS22155, EC40967_RS15540, WP_001295158.1, EC40967_RS30250, 869687.5.3979_19_17.peg, EC40967_RS11915, WP_001028095.1, 869687.5.5359.peg, EC40967_RS14855, EC40967_RS04575, WP_000226815.1, EC40967_RS22505, EC40967_RS02370, WP_001297158.1, 869687.5.4372_8.peg, 869687.5.3293_10.peg